Inositol phosphate metabolism in Lactobacillus paracasei subsp paracasei Lpp225
Subsystem of AGORA2 Lactobacillus paracasei subsp paracasei Lpp225, a genome-scale metabolic model of Lactobacillus paracasei subsp paracasei Lpp225, version 2.01. It holds 4 reactions and 3 genes.
Reactions are grouped by the subsystem they have in other AGORA2 strains.

reaction | equation | compartment | EC | gene rule | PMID
HMR_6568: ATP:1D-Myo-Inositol-1, 3, 4, 6-Tetrakisphosphate 5-Phosphotransferase | ATP + myo-inositol 1,3,4,6-tetrakisphosphate(8-) => ADP + H+ + myo-inositol 1,3,4,5,6-pentakisphosphate(10-) | cytoplasm | 2.7.1.140 | LPP225_RS08135 or WP_003569169.1 | -
MI1PP: Myo-Inositol 1-Phosphatase | H2O + 1D-myo-inositol 1-phosphate(2-) => myo-inositol + phosphate | cytoplasm | 3.1.3.25 | LPP225_RS12590 | -
MI3PP: Myo-Inositol 3-Phosphatase | H2O + 1D-myo-inositol 3-phosphate(2-) => myo-inositol + phosphate | cytoplasm | 3.1.3.25 | LPP225_RS12590 | -
MI4PP: Myo-Inositol 4-Phosphatase | H2O + 1D-myo-inositol 4-phosphate(2-) => myo-inositol + phosphate | cytoplasm | 3.1.3.25 | LPP225_RS12590 | -